Valine, leucine and isoleucine biosynthesis in Firmicutes bacterium CAG:791 (metagenomic species pangenome msp_0825)
Subsystem of Gut microbiome atlas model msp_0825, a genome-scale metabolic model of Firmicutes bacterium CAG:791 (metagenomic species pangenome msp_0825). It holds 12 reactions.
The model file names no subsystems; reactions are grouped by the subsystem or pathway that their identifiers have in BiGG, VMH, KEGG or MetaCyc, so a group may be only a fragment of its pathway.

- NADH + CO2 + 2-Oxobutyrate <=> NAD + D-erythro-3-Methylmalate in the cytosol. rxn00735 (EC 1.1.1.85), no gene assigned.
- H2O + Citraconate <=> D-erythro-3-Methylmalate in the cytosol. rxn02751, no gene assigned.
- H2O + Acetyl-CoA + 3-Methyl-2-oxobutanoate => CoA + H+ + 2-Isopropylmalate in the cytosol. 3-Carboxy-3-hydroxy-4-methylpentanoate 3-methyl-2-oxobutanoate-lyase (EC 2.3.3.13, 4.1.3.12), no gene assigned.
- 2-Isopropylmalate <=> H2O + 2-Isopropylmaleate in the cytosol. 2-Isopropylmalate hydro-lyase (EC 4.2.1.33), no gene assigned.
- 3-Isopropylmalate <=> H2O + 2-Isopropylmaleate in the cytosol. 3-Isopropylmalate hydro-lyase (EC 4.2.1.33), no gene assigned.
- D-Citramalate <=> H2O + Citraconate in the cytosol. (R)-2-Methylmalate hydro-lyase (EC 4.2.1.35), no gene assigned.
- NAD + 3-Isopropylmalate <=> NADH + H+ + 2-isopropyl-3-oxosuccinate in the cytosol. 3-Isopropylmalate:NAD+ oxidoreductase (EC 1.1.1.85), no gene assigned.
- NADPH + H+ + 2-Oxo-3-hydroxyisovalerate => NADP + 2,3-Dihydroxy-isovalerate in the cytosol. (R)-2,3-Dihydroxy-3-methylbutanoate:NADP+ oxidoreductase (EC 1.1.1.86), no gene assigned.
- Pyruvate + H+ + 2-Oxobutyrate => CO2 + 2-Aceto-2-hydroxybutanoate in the cytosol. 2-aceto-2-hydroxybutanoate synthase (EC 4.1.3.18), no gene assigned.
- 2-Aceto-2-hydroxybutanoate <=> (R)-3-Hydroxy-3-methyl-2-oxopentanoate in the cytosol. (S)-2-Aceto-2-hydroxybutanoate:NADP+ oxidoreductase (isomerizing) (EC 1.1.1.86, 5.4.99.3), no gene assigned.
- NADPH + H+ + (R)-3-Hydroxy-3-methyl-2-oxopentanoate => NADP + 2,3-Dihydroxy-3-methylvalerate in the cytosol. (R)-2,3-Dihydroxy-3-methylpentanoate:NADP+ oxidoreductase (EC 1.1.1.86), no gene assigned.
- 2,3-Dihydroxy-3-methylvalerate => H2O + 3MOP in the cytosol. (R)-2,3-Dihydroxy-3-methylpentanoate hydro-lyase (EC 4.2.1.9), no gene assigned.